Exchange and demand reactions in an organism or community that the file does not name
Subsystem of HMRcore (BIMIB-DISCo/scFBA), a genome-scale metabolic model of an organism or community that the file does not name. It holds 32 reactions.

Boundary reactions, tumorMicroEnvirorment, leaves the system: biomasss; ureas.
Boundary reactions, tumorMicroEnvirorment, enters the system: glucoses; O2s; glutamines; palmitates; arginines; folates; carnitines.
Boundary reactions, tumorMicroEnvirorment, both ways: lactateLs.
Boundary reactions, tumorMicroEnvirorment, closed by default: glutamates; NH3s; citrates; AKGs; prolines; alanines; aspartates; asparagines; serines; glycines; cysteines.
Boundary reactions, cytosol, enters the system: mercaptopyruvatec.
Boundary reactions, cytosol, both ways: Pic; Hc.
Boundary reactions, cytosol, leaves the system: glutamatec; putrescinec; CO2c; 10 formyl THFc; guanidinoacetatec.
Boundary reactions, cytosol, closed by default: NH3c.
Boundary reactions, mitochondrion, leaves the system: 10 formyl THFm; GSSGm.